Arginine biosynthesis - Wolbachia endosymbiont of Ostrinia furnacalis
KEGG pathway wex00220
Organism: Wolbachia endosymbiont of Ostrinia furnacalis (Prokaryotes > Bacteria > Alphaproteobacteria > Wolbachia)
Genes are placed on KEGG's reference pathway by orthology. The organism may not use every step.
Class: Metabolism > Amino acid metabolism

Reactions:
N-Acetyl-L-glutamate => N-Acetyl-L-glutamate 5-phosphate. ATP + N-Acetyl-L-glutamate <=> ADP + N-Acetyl-L-glutamate 5-phosphate (R02649, EC 2.7.2.8). Catalysed by acetylglutamate kinase: argB (M1L25_000679).
N-Acetyl-L-glutamate 5-semialdehyde => N-Acetylornithine. N-Acetylornithine + 2-Oxoglutarate <=> N-Acetyl-L-glutamate 5-semialdehyde + L-Glutamate (R02283, EC 2.6.1.11). Catalysed by acetylornithine/N-succinyldiaminopimelate aminotransferase: M1L25_001084, M1L25_001118.
Ammonia => L-Glutamine. ATP + L-Glutamate + Ammonia <=> ADP + Orthophosphate + L-Glutamine (R00253, EC 6.3.1.2). Catalysed by glutamine synthetase: M1L25_000454.
L-Glutamine => Carbamoyl phosphate. 2 ATP + L-Glutamine + HCO3- + H2O <=> 2 ADP + Orthophosphate + L-Glutamate + Carbamoyl phosphate (R00575, EC 6.3.5.5). Catalysed by carbamoyl-phosphate synthase large subunit: carB (M1L25_000214); carbamoyl-phosphate synthase small subunit: carA (M1L25_000333).
L-Glutamate <=> Ammonia. L-Glutamate + NAD+ + H2O <=> 2-Oxoglutarate + Ammonia + NADH + H+ (R00243, EC 1.4.1.2). Catalysed by glutamate dehydrogenase: M1L25_000396.
L-Glutamine => Ammonia. L-Glutamine + H2O <=> L-Glutamate + Ammonia (R00256, EC 3.5.1.2, 6.3.5.5). Catalysed by carbamoyl-phosphate synthase large subunit: carB; carbamoyl-phosphate synthase small subunit: carA; phosphoribosylformylglycinamidine synthase subunit PurQ / glutaminase: M1L25_000152.
2-Oxoglutarate => L-Glutamate. L-Aspartate + 2-Oxoglutarate <=> Oxaloacetate + L-Glutamate (R00355, EC 2.6.1.1). Catalysed by aspartate aminotransferase: M1L25_000002.
